One subsystem of output_orthofinder_from_UTI89 (PaulineGHG/aucomana), a genome-scale metabolic model of an organism or community that the file does not name: 10 reactions and 6 genes.

1. ribonuclease P protein component
   a tRNA precursor with a 5' extension and a short 3' extension + H2O => a tRNA precursor with a short 3' extension + a tRNA fragment  (cytosol)
   Genes: ECIAI1_3883

2. ribonuclease PH
   a tRNA precursor with a short 3' extension + phosphate => an uncharged tRNA + a ribonucleoside diphosphate  (cytosol)
   Genes: ECIAI1_3814

3. RNase T, degrades tRNA
   a tRNA precursor with a short 3' extension => an uncharged tRNA + a nucleoside 5'-monophosphate  (cytosol)
   Genes: (ECIAI1_1873) or (ECIAI1_1704)

4. exoribonuclease II
   a tRNA precursor with a 5' extension and a long 3' trailer + H2O => a tRNA precursor with a 5' extension + a ribonucleoside 5'-monophosphate  (cytosol)
   Genes: ECIAI1_1311

5. ribonuclease P protein component
   a tRNA precursor with a 5' extension + H2O => an uncharged tRNA + a tRNA fragment  (cytosol)
   Genes: ECIAI1_3883

6. RNase E
   a polycistronic tRNA precursor + H2O => a tRNA precursor with a 5' extension and a long 3' trailer + a polycistronic tRNA precursor  (cytosol)
   Genes: ECIAI1_1120

7. RNase E
   a polycistronic tRNA precursor + H2O => a tRNA precursor with a 5' extension and a short 3' extension + a polycistronic tRNA precursor  (cytosol)
   Genes: ECIAI1_1120

8. ribonuclease PH
   a tRNA precursor with a 5' extension and a short 3' extension + phosphate => a tRNA precursor with a 5' extension + a ribonucleoside diphosphate  (cytosol)
   Genes: ECIAI1_3814

9. RNase T, degrades tRNA
   a tRNA precursor with a 5' extension and a short 3' extension => a tRNA precursor with a 5' extension + a ribonucleoside 5'-monophosphate  (cytosol)
   Genes: (ECIAI1_1873) or (ECIAI1_1704)

10. exoribonuclease II
   a tRNA precursor with a 5' extension and a long 3' trailer + H2O => a tRNA precursor with a 5' extension and a short 3' extension + a nucleoside 5'-monophosphate  (cytosol)
   Genes: ECIAI1_1311

Subsystem: tRNA processing